Ubiquinone and other terpenoid-quinone biosynthesis in uncultured Bacteroides sp.
Subsystem of 162156.0 (lanl/friendlyNets), a genome-scale metabolic model of uncultured Bacteroides sp.. It holds 11 reactions and 6 genes.
The model file names no subsystems; reactions are grouped by the subsystem or pathway that their identifiers have in BiGG, VMH, KEGG or MetaCyc, so a group may be only a fragment of its pathway.

1. L-Tyrosine:2-oxoglutarate aminotransferase (rxn00527_c0), EC 2.6.1.1, 2.6.1.5, 2.6.1.57
   2-Oxoglutarate + L-Tyrosine ⇌ L-Glutamate + p-hydroxyphenylpyruvate  (cytosol)
   Genes: SCI68763.1 or SCI68763.1 or SCK02354.1 or SCK00794.1 or SCI68763.1 or SCK01405.1 or SCJ14567.1

2. chorismate pyruvate-lyase (4-hydroxybenzoate-forming) (rxn00966_c0), EC 4.1.3.40
   Chorismate → 4-Hydroxybenzoate + Pyruvate  (cytosol)

3. all-trans-octaprenyl-diphosphate:4-hydroxybenzoate 3-octaprenyltransferase (rxn03893_c0), EC 2.5.1.-, 2.5.1.39
   4-Hydroxybenzoate + Farnesylfarnesylgeraniol → 3-Octaprenyl-4-hydroxybenzoate + PPi + H+  (cytosol)

4. Chorismate hydroxymutase (rxn01258_c0), EC 5.4.4.2, 5.4.99.6
   Chorismate → Isochorismate  (cytosol)

5. 2-succinyl-5-enolpyruvyl-6-hydroxy-3-cyclohexene-1-carboxylate synthase (rxn11702_c0), EC 2.2.1.9
   Isochorismate + 2-Oxoglutarate + H+ → CO2 + 2-Succinyl-5-enolpyruvyl-6-hydroxy-3-cyclohexene-1-carboxylate  (cytosol)

6. 2-succinyl-6-hydroxy-2,4-cyclohexadiene-1-carboxylate synthase (rxn11703_c0), EC 4.2.99.20
   2-Succinyl-5-enolpyruvyl-6-hydroxy-3-cyclohexene-1-carboxylate → SHCHC + Pyruvate  (cytosol)

7. (1R,6R)-6-hydroxy-2-succinylcyclohexa-2,4-diene-1-carboxylate hydrolyase (2-succinylbenzoate-forming) (rxn02832_c0), EC 4.2.1.113
   SHCHC → H2O + Succinylbenzoate  (cytosol)

8. O-Succinylbenzoate:CoA ligase (AMP-forming) (rxn02831_c0), EC 6.2.1.26
   Succinylbenzoate + ATP + CoA → PPi + AMP + H+ + Succinylbenzoyl-CoA  (cytosol)

9. rxn03396 (rxn03396_c0), EC 1.14.13.-
   2-Octaprenyl-6-methoxyphenol + NADPH + O2 → H2O + NADP + H+ + 2-Octaprenyl-6-methoxy-1,4-benzoquinone  (cytosol)

10. rxn03397_c0, EC 2.1.1.201
   2-Octaprenyl-6-methoxy-1,4-benzoquinone + S-Adenosyl-L-methionine → 2-Octaprenyl-3-methyl-6-methoxy-1,4-benzoquinone + S-Adenosyl-homocysteine + H+  (cytosol)
   Genes: SCJ83828.1

11. 2-Octaprenyl-3-methyl-6-methoxy-1,4-benzoquinone ,NADPH2:oxygen oxidoreductase (rxn04139_c0), EC 1.14.13.-
   NADPH + O2 + H+ + 2-Octaprenyl-3-methyl-6-methoxy-1,4-benzoquinone → 2-Octaprenyl-3-methyl-5-hydroxy-6-methoxy-1,4-benzoquinone + H2O + NADP  (cytosol)